SGB_006 (petemeng/metagenomics-best-practices): nonaprenyl diphosphate biosynthesis I
Organism: an organism or community that the file does not name
3 reactions and 1 gene.

1. rxn03890 (rxn03890_c0), EC 2.5.1.84
   Isopentenyldiphosphate + Farnesylfarnesylgeraniol -> PPi + H+ + all-trans-Heptaprenyl diphosphate + (-)-beta-Phellandrene  (cytosol)
   Genes: SGB_006__k141_14801_7

2. (E)-octaprenyl-diphosphate:isopentenyl-diphosphate octaprenyltranstransferase (rxn05028_c0), EC 2.5.1.84
   Isopentenyldiphosphate + Farnesylfarnesylgeraniol -> PPi + H+ + Solanesyl diphosphate  (cytosol)
   Genes: SGB_006__k141_14801_7
   KEGG R07267; MetaNetX MNXR110950

3. geranyl-diphosphate:isopentenyl-diphosphate transtransferase (adding 7 isopentenyl units) (rxn16110_c0), EC 2.5.1.84
   7 Isopentenyldiphosphate + Geranyldiphosphate -> 7 PPi + 7 H+ + Solanesyl diphosphate  (cytosol)
   Genes: SGB_006__k141_14801_7